KBase model GCF_000511355.1: Cofactor and Prosthetic Group Biosynthesis
Organism: Leisingera methylohalidivorans DSM 14336
6 reactions and 10 genes.
The model file names no subsystems; reactions are grouped by the subsystem or pathway that their identifiers have in BiGG, VMH, KEGG or MetaCyc, so a group may be only a fragment of its pathway.

reaction | equation | compartment | EC | gene rule | PMID
Biotin synthase | S-Adenosyl-L-methionine + S + Dethiobiotin -> L-Methionine + H+ + BIOT + 5'-Deoxyadenosine | cytosol | 2.8.1.6 | METH_RS12205 | -
2C-methyl-D-erythritol 2,4 cyclodiphosphate dehydratase | NADH + H+ + 2-C-methyl-D-erythritol2-4-cyclodiphosphate -> H2O + NAD + 1-Hydroxy-2-methyl-2-butenyl 4-diphosphate | cytosol | - | METH_RS10995 | -
S-adenosylmethione:2-demethylmenaquinone methyltransferase | S-Adenosyl-L-methionine + 2-Demethylmenaquinone 8 -> S-Adenosyl-homocysteine + H+ + Menaquinone 8 | cytosol | - | METH_RS16410 | -
Cobalt-precorrin-2 C(20)-methyltransferase | S-Adenosyl-L-methionine + 2 H+ + Cobalt-precorrin 2 <-> S-Adenosyl-homocysteine + Cobalt-precorrin 3 | cytosol | 2.1.1.151 | METH_RS04085 | -
thiazole phosphate synthesis | ATP + L-Tyrosine + L-Cysteine + 1-deoxy-D-xylulose5-phosphate -> H2O + CO2 + PPi + AMP + L-Alanine + 2 H+ + 4-Methyl-5--2-phosphoethyl-thiazole + 4-Hydroxy-benzylalcohol | cytosol | - | METH_RS07845 and METH_RS12220 and METH_RS04475 and METH_RS20955 and METH_RS21600 and METH_RS12225 | -
4-amino-2-methyl-5-phosphomethylpyrimidine synthetase | H2O + NAD + AIR -> NADH + 2 Formate + 4 H+ + 4-Amino-5-phosphomethyl-2-methylpyrimidine | cytosol | - | - | -